Cardiolipin Biosynthesis CL(22:5(4Z,7Z,10Z,13Z,16Z)/18:0/22:6(4Z,7Z,10Z,13Z,16Z,19Z)/22:5(4Z,7Z,10Z,13Z,16Z)) (SMP0080085, PW081101)

Organism: Bos taurus
Category: Metabolic

Reactions
1. NADH + Dihydroxyacetone phosphate + Hydrogen Ion => NAD + Glycerol 3-phosphate; enzyme: Glycerol-3-phosphate dehydrogenase [NAD(+)], cytoplasmic (GPD1)
2. Osbondoyl-CoA + Glycerol 3-phosphate => Coenzyme A + LPA(22:5(4Z,7Z,10Z,13Z,16Z)/0:0); enzyme: Dihydroxyacetone phosphate acyltransferase (GNPAT)
3. Stearoyl-CoA + LPA(22:5(4Z,7Z,10Z,13Z,16Z)/0:0) => Coenzyme A + PA(22:5(4Z,7Z,10Z,13Z,16Z)/18:0); enzyme: 1-acyl-sn-glycerol-3-phosphate acyltransferase delta (AGPAT4)
4. Transport: PA(22:5(4Z,7Z,10Z,13Z,16Z)/18:0) [Mitochondrial Outer Membrane] => PA(22:5(4Z,7Z,10Z,13Z,16Z)/18:0) [Mitochondrial Inner Membrane]
5. Cytidine triphosphate + PA(22:5(4Z,7Z,10Z,13Z,16Z)/18:0) => CDP-DG(22:5(4Z,7Z,10Z,13Z,16Z)/18:0) + Pyrophosphate; enzyme: Phosphatidate cytidylyltransferase 2 (CDS2); EC 2.7.7.41
6. CDP-DG(22:5(4Z,7Z,10Z,13Z,16Z)/18:0) + Glycerol 3-phosphate => Cytidine monophosphate + PGP(22:5(4Z,7Z,10Z,13Z,16Z)/18:0); enzyme: CDP-diacylglycerol--glycerol-3-phosphate 3-phosphatidyltransferase, mitochondrial (PGS1); EC 2.7.8.5
7. PGP(22:5(4Z,7Z,10Z,13Z,16Z)/18:0) + Water => PG(22:5(4Z,7Z,10Z,13Z,16Z)/18:0) + Phosphate; enzyme: Protein tyrosine phosphatase, mitochondrial 1 (PTPMT1)
8. PG(22:5(4Z,7Z,10Z,13Z,16Z)/18:0) + CDP-DG(22:6(4Z,7Z,10Z,13Z,16Z,19Z)/22:5(4Z,7Z,10Z,13Z,16Z)) => Cytidine monophosphate + CL(22:5(4Z,7Z,10Z,13Z,16Z)/18:0/22:6(4Z,7Z,10Z,13Z,16Z,19Z)/22:5(4Z,7Z,10Z,13Z,16Z)); enzyme: CRLS1 protein (CRLS1)

Linked pathways
Glycolysis via Dihydroxyacetone phosphate

Proteins
Glycerol-3-phosphate dehydrogenase [NAD(+)], cytoplasmic (GPD1, Q5EA88); Phosphatidate cytidylyltransferase 2 (CDS2, A0JNC1); Dihydroxyacetone phosphate acyltransferase (GNPAT, A4IF87); CDP-diacylglycerol--glycerol-3-phosphate 3-phosphatidyltransferase, mitochondrial (PGS1, Q2KJ28); CRLS1 protein (CRLS1, A5PJS7); Protein tyrosine phosphatase, mitochondrial 1 (PTPMT1, Q2NKZ7); 1-acyl-sn-glycerol-3-phosphate acyltransferase delta (AGPAT4, Q5E9R2)

Metabolites
CDP-DG(22:5(4Z,7Z,10Z,13Z,16Z)/18:0); CDP-DG(22:6(4Z,7Z,10Z,13Z,16Z,19Z)/22:5(4Z,7Z,10Z,13Z,16Z)); CL(22:5(4Z,7Z,10Z,13Z,16Z)/18:0/22:6(4Z,7Z,10Z,13Z,16Z,19Z)/22:5(4Z,7Z,10Z,13Z,16Z)); Coenzyme A; Cytidine monophosphate; Cytidine triphosphate; Dihydroxyacetone phosphate; Glycerol 3-phosphate; Hydrogen Ion; LPA(22:5(4Z,7Z,10Z,13Z,16Z)/0:0); NAD; NADH; Osbondoyl-CoA; PA(22:5(4Z,7Z,10Z,13Z,16Z)/18:0); PG(22:5(4Z,7Z,10Z,13Z,16Z)/18:0); PGP(22:5(4Z,7Z,10Z,13Z,16Z)/18:0); Phosphate; Pyrophosphate; Stearoyl-CoA; Water

Description
Cardiolipin (CL) is an important component of the inner mitochondrial membrane where it constitutes about 20% of the total lipid composition. It is essential for the optimal function of numerous enzymes that are involved in mitochondrial energy metabolism. (Wikipedia) Cardiolipin biosynthesis occurs mainly in the mitochondria, but there also exists an alternative synthesis route for CDP-diacylglycerol that takes place in the endoplasmic reticulum. This second route may supplement this pathway. All membrane-localized enzymes are coloured dark green in the image. First, dihydroxyacetone phosphate (or glycerone phosphate) from glycolysis is used by the cytosolic enzyme glycerol-3-phosphate dehydrogenase [NAD(+)] to synthesize sn-glycerol 3-phosphate. Second, the mitochondrial outer membrane enzyme glycerol-3-phosphate acyltransferase esterifies an acyl-group to the sn-1 position of sn-glycerol 3-phosphate to form 1-acyl-sn-glycerol 3-phosphate (lysophosphatidic acid or LPA). Third, the enzyme 1-acyl-sn-glycerol-3-phosphate acyltransferase converts LPA into phosphatidic acid (PA or 1,2-diacyl-sn-glycerol 3-phosphate) by esterifying an acyl-group to the sn-2 position of the glycerol backbone. PA is then transferred to the inner mitochondrial membrane to continue cardiolipin synthesis. Fourth, magnesium-dependent phosphatidate cytidylyltransferase catalyzes the conversion of PA into CDP-diacylglycerol. Fifth, CDP-diacylglycerol--glycerol-3-phosphate 3-phosphatidyltransferase synthesizes phosphatidylglycerophosphate (PGP). Sixth, phosphatidylglycerophosphatase and protein-tyrosine phosphatase dephosphorylates PGP to form phosphatidylglycerol (PG). Last, cardiolipin synthase catalyzes the synthesis of cardiolipin by transferring a phosphatidyl group from a second CDP-diacylglycerol to PG. It requires a divalent metal cation cofactor.